De Novo Triacylglycerol Biosynthesis TG(14:0/20:2(11Z,14Z)/22:1(13Z)) (SMP0072974, PW073990)

Organism: Bos taurus
Category: Metabolic

Description
A triglyceride (TG, triacylglycerol, TAG, or triacylglyceride) is an ester derived from glycerol and three fatty acids. Triglycerides are the main constituents of body fat in humans and other animals, as well as vegetable fat. They are also present in the blood to enable the bidirectional transference of adipose fat and blood glucose from the liver, and are a major component of human skin oils (Wikipedia). De novo biosynthesis of triglycerides is also known as the phosphatidic acid pathway, and it is mainly associated with the liver and adipose tissue. All membrane-localized enzymes are coloured dark green in the image. First, dihydroxyacetone phosphate (or glycerone phosphate) from glycolysis is used by the cytosolic enzyme glycerol-3-phosphate dehydrogenase [NAD(+)] to synthesize sn-glycerol 3-phosphate. Second, the mitochondrial outer membrane enzyme glycerol-3-phosphate acyltransferase esterifies an acyl-group to the sn-1 position of sn-glycerol 3-phosphate to form 1-acyl-sn-glycerol 3-phosphate (lysophosphatidic acid or LPA). The next three steps are localized to the endoplasmic reticulum membrane. The enzyme 1-acyl-sn-glycerol-3-phosphate acyltransferase converts LPA into phosphatidic acid (1,2-diacyl-sn-glycerol 3-phosphate) by esterifying an acyl-group to the sn-2 position of the glycerol backbone. Next, magnesium-dependent phosphatidate phosphatase catalyzes the conversion of phosphatidic acid into diacylglycerol. Last, the enzyme diacylglycerol O-acyltransferase synthesizes triacylglycerol from diacylglycerol and a fatty acyl-CoA.

Reactions
1. NADH + Dihydroxyacetone phosphate + Hydrogen Ion => NAD + Glycerol 3-phosphate; catalysed by Glycerol-3-phosphate dehydrogenase [NAD(+)], cytoplasmic (GPD1)
2. Tetradecanoyl-CoA + Glycerol 3-phosphate => Coenzyme A + LPA(14:0/0:0); catalysed by Dihydroxyacetone phosphate acyltransferase (GNPAT)
3. Transport: LPA(14:0/0:0) [Mitochondrial Outer Membrane] => LPA(14:0/0:0) [Endoplasmic Reticulum Membrane]
4. LPA(14:0/0:0) + Eicosadienoyl-CoA => Coenzyme A + PA(14:0/20:2(11Z,14Z)); catalysed by 1-acyl-sn-glycerol-3-phosphate acyltransferase alpha (AGPAT1)
5. Water + PA(14:0/20:2(11Z,14Z)) => DG(14:0/20:2(11Z,14Z)/0:0) + Phosphate; catalysed by Lipin 1 (LPIN1)
6. DG(14:0/20:2(11Z,14Z)/0:0) + Erucoyl-CoA => Coenzyme A + TG(14:0/20:2(11Z,14Z)/22:1(13Z)); catalysed by Diacylglycerol O-acyltransferase 1 (DGAT1)

Linked pathways
Glycolysis via Dihydroxyacetone phosphate

Proteins
Glycerol-3-phosphate dehydrogenase [NAD(+)], cytoplasmic (GPD1, Q5EA88); Dihydroxyacetone phosphate acyltransferase (GNPAT, A4IF87); Lipin 1 (LPIN1, E1BPE8); Diacylglycerol O-acyltransferase 1 (DGAT1, Q8MK44); 1-acyl-sn-glycerol-3-phosphate acyltransferase alpha (AGPAT1, Q95JH2)

Metabolites
Coenzyme A; DG(14:0/20:2(11Z,14Z)/0:0); Dihydroxyacetone phosphate; Eicosadienoyl-CoA; Erucoyl-CoA; Glycerol 3-phosphate; Hydrogen Ion; LPA(14:0/0:0); NAD; NADH; PA(14:0/20:2(11Z,14Z)); Phosphate; TG(14:0/20:2(11Z,14Z)/22:1(13Z)); Tetradecanoyl-CoA; Water